Cardiolipin Biosynthesis CL(16:0/16:0/i-20:0/23:0) (SMP0301604)

Organism: Mus musculus
Category: Metabolite Pathway / Metabolic

Description
Cardiolipin (CL) is an important component of the inner mitochondrial membrane where it constitutes about 20% of the total lipid composition. It is essential for the optimal function of numerous enzymes that are involved in mitochondrial energy metabolism (Wikipedia). Cardiolipin biosynthesis occurs mainly in the mitochondria, but there also exists an alternative synthesis route for CDP-diacylglycerol that takes place in the endoplasmic reticulum. This second route may supplement this pathway. All membrane-localized enzymes are coloured dark green in the image. First, dihydroxyacetone phosphate (or glycerone phosphate) from glycolysis is used by the cytosolic enzyme glycerol-3-phosphate dehydrogenase [NAD(+)] to synthesize sn-glycerol 3-phosphate. Second, the mitochondrial outer membrane enzyme glycerol-3-phosphate acyltransferase esterifies an acyl-group to the sn-1 position of sn-glycerol 3-phosphate to form 1-acyl-sn-glycerol 3-phosphate (lysophosphatidic acid or LPA). Third, the enzyme 1-acyl-sn-glycerol-3-phosphate acyltransferase converts LPA into phosphatidic acid (PA or 1,2-diacyl-sn-glycerol 3-phosphate) by esterifying an acyl-group to the sn-2 position of the glycerol backbone. PA is then transferred to the inner mitochondrial membrane to continue cardiolipin synthesis. Fourth, magnesium-dependent phosphatidate cytidylyltransferase catalyzes the conversion of PA into CDP-diacylglycerol. Fifth, CDP-diacylglycerol--glycerol-3-phosphate 3-phosphatidyltransferase synthesizes phosphatidylglycerophosphate (PGP). Sixth, phosphatidylglycerophosphatase and protein-tyrosine phosphatase dephosphorylates PGP to form phosphatidylglycerol (PG). Last, cardiolipin synthase catalyzes the synthesis of cardiolipin by transferring a phosphatidyl group from a second CDP-diacylglycerol to PG. It requires a divalent metal cation cofactor.

Reactions among these elements
1. Dihydroxyacetone phosphate + NADH => Glycerol 3-phosphate + NAD; catalyst: Glycerol-3-phosphate dehydrogenase [NAD(+)], cytoplasmic (Gpd1)

Proteins
Glycerol-3-phosphate dehydrogenase [NAD(+)], cytoplasmic (Gpd1, P13707); Glycerol-3-phosphate dehydrogenase [NAD(+)], cytoplasmic (Gpd1, Q5DTS5); 1-Acyl-sn-glycerol-3-phosphate acyltransferase epsilon (Agpat5, Q9D1E8); 1-acyl-sn-glycerol-3-phosphate acyltransferase epsilon (Agpat5, Q8CGN6); Phosphatidate cytidylyltransferase 2 (Cds2, Q99L43); Phosphatidate cytidylyltransferase 2 (Cds2, Q6NSU1); CDP-diacylglycerol--glycerol-3-phosphate 3-phosphatidyltransferase, mitochondrial (Pgs1, Q8BHF7); CDP-diacylglycerol--glycerol-3-phosphate 3-phosphatidyltransferase, mitochondrial (Pgs1, Q8R4R7); Phosphatidylglycerophosphatase and protein-tyrosine phosphatase 1 (Ptpmt1, Q66GT5); Phosphatidylglycerophosphatase and protein-tyrosine phosphatase 1 (Ptpmt1, Q9D622); Glycerol-3-phosphate acyltransferase; Cardiolipin synthase

Genes in the diagram
Gpam, Crls1

Metabolites
CDP-DG(14:0/14:0); CDP-DG(16:0/14:0); Coenzyme A; Cytidine monophosphate; Cytidine triphosphate; Dihydroxyacetone phosphate; Glycerol 3-phosphate; Hydrogen Ion; LysoPA(16:0/0:0); NAD; NADH; Oleoyl-CoA; PA(16:0/14:0); PG(16:0/16:0); PGP(16:0/14:0); Phosphate; Pyrophosphate; Tetradecanoyl-CoA ; Water

References
PMID 3027100, PMID 3755721, PMID 3015943, PMID 1721057, PMID 16682971, PMID 16141072